iIS312_Amastigote_20260219_4274 (ranaabarghout/kinGEMs): Glycolysis / Gluconeogenesis
Organism: an organism or community that the file does not name
28 reactions and 30 genes.
The model file names no subsystems; reactions are grouped by the subsystem or pathway that their identifiers have in BiGG, VMH, KEGG or MetaCyc, so a group may be only a fragment of its pathway.

reaction | equation | compartment | EC | gene rule | PMID
GLYKg: Glycerolkinase(reversible),glycosome | ATP C10H12N5O13P3 + Glycerol => ADP C10H12N5O10P2 + Glycerol 3-phosphate + H+ | peroxisome/glyoxysome | - | TCDM_00189 | -
r0202: Sn-Glycerol-3-phosphate:NAD+ 2-oxidoreductase Glycerophospholipid metabolism EC:1.1.1.8 | Glycerol 3-phosphate + NAD+ => Dihydroxyacetone phosphate + H+ + NADH | peroxisome/glyoxysome | 1.1.1.8, 1.1.1.94 | TCDM_07435 | - Closed in the default model.
TPIg: Triose-phosphateisomerase,glycosome | Dihydroxyacetone phosphate => Glyceraldehyde 3-phosphate | peroxisome/glyoxysome | - | TCDM_00802 | -
GAPDg: Glyceraldehyde-3-phosphatedehydrogenase,glycosome | Glyceraldehyde 3-phosphate + NAD+ + Phosphate => 3-Phospho-D-glyceroyl phosphate + H+ + NADH | peroxisome/glyoxysome | - | TCDM_02134 or TCDM_07514 or TCDM_12034 or TCDM_13011 | -
PGKg: Phosphoglyceratekinase | 3-Phospho-D-glyceroyl phosphate + ADP C10H12N5O10P2 => 3-Phospho-D-glycerate + ATP C10H12N5O13P3 | peroxisome/glyoxysome | - | TCDM_14526 | -
ENO: Enolase | D-Glycerate 2-phosphate => H2O + Phosphoenolpyruvate | cytosol | 4.2.1.11 | TCDM_02738 or TCDM_04067 | -
PYK: Pyruvate kinase | ADP C10H12N5O10P2 + H+ + Phosphoenolpyruvate => ATP C10H12N5O13P3 + Pyruvate | cytosol | 2.7.1.40 | TCDM_00417 | - Closed in the default model.
FRDgr: Fumaratereductase,nad,glycosome | Fumarate + H+ + NADH => NAD+ + Succinate | peroxisome/glyoxysome | - | TCDM_07892 | -
PGM: Phosphoglycerate mutase | D-Glycerate 2-phosphate => 3-Phospho-D-glycerate | cytosol | 5.4.2.1, 5.4.2.11, 5.4.2.12 | TCDM_02244 or TCDM_09487 or TCDM_05955 | -
PGK: Phosphoglycerate kinase | 3-Phospho-D-glycerate + ATP C10H12N5O13P3 => 3-Phospho-D-glyceroyl phosphate + ADP C10H12N5O10P2 | cytosol | 2.7.2.3 | TCDM_02085 or TCDM_04469 | -
G3PD2m: Glycerol-3-phosphate dehydrogenase (FAD), mitochondrial | FAD [mitochondria] + Glycerol 3-phosphate [cytosol] => Dihydroxyacetone phosphate [cytosol] + FADH2 [mitochondria] | several | 1.1.99.5 | TCDM_01026 | -
PGI3: Glucose-6-phosphateisomerase,glycosome | Alpha-D-glucose 6 phosphate => Beta D glucose 6 phosphate C6H11O9P | peroxisome/glyoxysome | - | TCDM_05039 | -
G6PI4: Glucose-6-phosphateisomerase,glycosome | Beta D glucose 6 phosphate C6H11O9P => D-Fructose 6-phosphate | peroxisome/glyoxysome | - | TCDM_05039 | -
PFKg: Phosphofructokinase,glycosome | ATP C10H12N5O13P3 + D-Fructose 6-phosphate => ADP C10H12N5O10P2 + D-Fructose 1,6-bisphosphate + H+ | peroxisome/glyoxysome | - | TCDM_00278 | -
FBPg: Fructosebisphosphatase,glycosomal | D-Fructose 1,6-bisphosphate + H2O => D-Fructose 6-phosphate + Phosphate | peroxisome/glyoxysome | - | TCDM_05648 | -
FBAg: Fructose-bisphosphatealdolase,glycosome | D-Fructose 1,6-bisphosphate => Dihydroxyacetone phosphate + Glyceraldehyde 3-phosphate | peroxisome/glyoxysome | - | TCDM_01107 | -
PGI1: Glucose-6-phosphateisomerase,glycosome | Alpha-D-glucose 6 phosphate => D-Fructose 6-phosphate | peroxisome/glyoxysome | - | TCDM_05039 | -
A1Eg: Aldose1epimerase-likeprotein | A DASH D DASH glucose c => B DASH D DASH glucose c | peroxisome/glyoxysome | - | TCDM_08335 | -
GLUKg: Glucokinase | ATP C10H12N5O13P3 + B DASH D DASH glucose c => ADP C10H12N5O10P2 + Beta D glucose 6 phosphate C6H11O9P + H+ | peroxisome/glyoxysome | - | TCDM_06590 | -
PPDKgr: Pyruvate,phosphatedikinase.,glycosome | ATP C10H12N5O13P3 + Phosphate + Pyruvate => AMP C10H12N5O7P + H+ + Phosphoenolpyruvate + Diphosphate | peroxisome/glyoxysome | - | TCDM_00696 | - Closed in the default model.
HEX: Hexokinase(D-glucose:ATP) | A DASH D DASH glucose c + ATP C10H12N5O13P3 => ADP C10H12N5O10P2 + Alpha-D-glucose 6 phosphate + H+ | cytosol | - | TCDM_04644 | -
PGI1c: Glucose-6-phosphateisomerase,glycosome | Alpha-D-glucose 6 phosphate => D-Fructose 6-phosphate | cytosol | - | TCDM_05039 | -
G6PI_1: Glucose-6-phosphate isomerase | Alpha-D-glucose 6 phosphate => Beta D glucose 6 phosphate C6H11O9P | cytosol | 5.3.1.9, 5.1.3.15 | TCDM_05039 | -
G6PI3: Glucose 6 phosphate isomerase | Beta D glucose 6 phosphate C6H11O9P => D-Fructose 6-phosphate | cytosol | 5.3.1.9 | TCDM_05039 | -
FBP: Fructose-bisphosphatase | D-Fructose 1,6-bisphosphate + H2O => D-Fructose 6-phosphate + Phosphate | cytosol | 3.1.3.11 | TCDM_05648 | -
FUMg: Fumarase,glycosome | Fumarate + H2O => L-Malate | peroxisome/glyoxysome | - | TCDM_00874 | -
MDHp: Malate dehydrogenase  peroxisomal | L-Malate + NAD+ => H+ + NADH + Oxaloacetate | peroxisome/glyoxysome | 1.1.1.37, 1.1.1.299 | TCDM_04026 or TCDM_10378 | -
PPCKg: Phosphoenolpyruvatecarboxykinase,atp | ATP C10H12N5O13P3 + Oxaloacetate => ADP C10H12N5O10P2 + CO2 + Phosphoenolpyruvate | peroxisome/glyoxysome | - | TCDM_05454 | -